Fatty acid synthesis in Pseudomonas aeruginosa 18A (part 1 of 2)
Subsystem of AGORA2 Pseudomonas aeruginosa 18A, a genome-scale metabolic model of Pseudomonas aeruginosa 18A, version 2.01. It holds 138 reactions and 61 genes.
Reactions are grouped by the subsystem they have in other AGORA2 strains.

1. 2-methylpropionyl-ACPmalonyl-[acyl-carrier-protein] C-acyltransferase (decarboxylating), EC 2.3.1.41
   2-methylpropionyl-ACP,isobutyryl-ACP + H+ + Malonyl-[acyl-carrier protein] -> 4-methyl-3-oxo-pentanoyl-ACP + acyl carrier protein + CO2  (cytoplasm)
   Genes: (PA18A_RS29305 or PA18A_RS17965 or PA18A_RS16620) and (PA18A_RS15880 or PA18A_RS18805)

2. 4-methyl-3-oxo-pentanoyl-ACPNADP+ oxidoreductase, EC 1.1.1.100
   4-methyl-3-oxo-pentanoyl-ACP + H+ + NADPH <-> 4-methyl-3-hydroxy-pentanoyl-ACP + NADP+  (cytoplasm)
   Genes: PA18A_RS15870 or PA18A_RS29300 or PA18A_RS27665

3. 3-methylbutanoyl-ACPmalonyl-[acyl-carrier-protein] C-acyltransferase (decarboxylating), EC 2.3.1.41
   3-methylbutanoyl-ACP,isovaleryl-ACP + H+ + Malonyl-[acyl-carrier protein] -> 5-methyl-3-oxo-hexanoyl-ACP + acyl carrier protein + CO2  (cytoplasm)
   Genes: (PA18A_RS15880 or PA18A_RS18805) and (PA18A_RS17965 or PA18A_RS29305 or PA18A_RS16620)

4. 5-methyl-3-oxo-hexanoyl-ACPNADP+ oxidoreductase, EC 1.1.1.100
   5-methyl-3-oxo-hexanoyl-ACP + H+ + NADPH <-> 5-methyl-3-hydroxy-hexanoyl-ACP + NADP+  (cytoplasm)
   Genes: PA18A_RS15870 or PA18A_RS29300 or PA18A_RS27665

5. 5-methyl-3-hydroxy-hexanoyl-ACP hydro-lyase, EC 4.2.1.59
   5-methyl-3-hydroxy-hexanoyl-ACP -> 5-methyl-trans-hex-2-enoyl-ACP + H2O  (cytoplasm)

6. 5-methyl-trans-hex-2-enoyl-ACPNAD+ oxidoreductase (A-specific), EC 1.3.1.9
   5-methyl-trans-hex-2-enoyl-ACP + H+ + NADH -> 5-methyl-hexanoyl-ACP + NAD+  (cytoplasm)
   Genes: PA18A_RS08735

7. 5-methyl-hexanoyl-ACPmalonyl-[acyl-carrier-protein] C-acyltransferase (decarboxylating), EC 2.3.1.41
   5-methyl-hexanoyl-ACP + H+ + Malonyl-[acyl-carrier protein] -> 7-methyl-3-oxo-octanoyl-ACP + acyl carrier protein + CO2  (cytoplasm)
   Genes: (PA18A_RS16620 or PA18A_RS17965 or PA18A_RS29305) and (PA18A_RS15880 or PA18A_RS18805)

8. 7-methyl-3-oxo-octanoyl-ACPNADP+ oxidoreductase, EC 1.1.1.100
   7-methyl-3-oxo-octanoyl-ACP + H+ + NADPH <-> 7-methyl-3-hydroxy-octanoyl-ACP + NADP+  (cytoplasm)
   Genes: PA18A_RS15870 or PA18A_RS29300 or PA18A_RS27665

9. 7-methyl-3-hydroxy-octanoyl-ACP hydro-lyase, EC 4.2.1.59
   7-methyl-3-hydroxy-octanoyl-ACP -> 7-methyl-trans-oct-2-enoyl-ACP + H2O  (cytoplasm)

10. 7-methyl-trans-oct-2-enoyl-ACPNAD+ oxidoreductase (A-specific), EC 1.3.1.9
   7-methyl-trans-oct-2-enoyl-ACP + H+ + NADH -> 7-methyl-octanoyl-ACP + NAD+  (cytoplasm)
   Genes: PA18A_RS08735

11. 7-methyl-octanoyl-ACPmalonyl-[acyl-carrier-protein] C-acyltransferase (decarboxylating), EC 2.3.1.41
   7-methyl-octanoyl-ACP + H+ + Malonyl-[acyl-carrier protein] -> 9-methyl-3-oxo-decanoyl-ACP + acyl carrier protein + CO2  (cytoplasm)
   Genes: (PA18A_RS29305 or PA18A_RS17965 or PA18A_RS16620) and (PA18A_RS15880 or PA18A_RS18805)

12. 9-methyl-3-oxo-decanoyl-ACPNADP+ oxidoreductase, EC 1.1.1.100
   9-methyl-3-oxo-decanoyl-ACP + H+ + NADPH <-> 9-methyl-3-hydroxy-decanoyl-ACP + NADP+  (cytoplasm)
   Genes: PA18A_RS15870 or PA18A_RS29300 or PA18A_RS27665

13. 9-methyl-3-hydroxy-decanoyl-ACP hydro-lyase, EC 4.2.1.59
   9-methyl-3-hydroxy-decanoyl-ACP -> 9-methyl-trans-dec-2-enoyl-ACP + H2O  (cytoplasm)

14. 9-methyl-trans-dec-2-enoyl-ACPNAD+ oxidoreductase (A-specific), EC 1.3.1.9
   9-methyl-trans-dec-2-enoyl-ACP + H+ + NADH -> 9-methyl-decanoyl-ACP + NAD+  (cytoplasm)
   Genes: PA18A_RS08735

15. 9-methyl-decanoyl-ACPmalonyl-[acyl-carrier-protein] C-acyltransferase (decarboxylating), EC 2.3.1.41
   9-methyl-decanoyl-ACP + H+ + Malonyl-[acyl-carrier protein] -> 11-methyl-3-oxo-dodecanoyl-ACP + acyl carrier protein + CO2  (cytoplasm)
   Genes: (PA18A_RS16620 or PA18A_RS29305 or PA18A_RS17965) and (PA18A_RS18805 or PA18A_RS15880)

16. 11-methyl-3-oxo-dodecanoyl-ACPNADP+ oxidoreductase, EC 1.1.1.100
   11-methyl-3-oxo-dodecanoyl-ACP + H+ + NADPH <-> 11-methyl-3-hydroxy-dodecanoyl-ACP + NADP+  (cytoplasm)
   Genes: PA18A_RS29300 or PA18A_RS27665 or PA18A_RS15870

17. 11-methyl-3-hydroxy-dodecanoyl-ACP hydro-lyase, EC 4.2.1.59
   11-methyl-3-hydroxy-dodecanoyl-ACP -> 11-methyl-trans-dodec-2-enoyl-ACP + H2O  (cytoplasm)

18. 11-methyl-trans-dodec-2-enoyl-ACPNAD+ oxidoreductase (A-specific), EC 1.3.1.9
   11-methyl-trans-dodec-2-enoyl-ACP + H+ + NADH -> 11-methyl-dodecanoyl-ACP + NAD+  (cytoplasm)
   Genes: PA18A_RS08735

19. 11-methyl-dodecanoyl-ACPmalonyl-[acyl-carrier-protein] C-acyltransferase (decarboxylating), EC 2.3.1.41
   11-methyl-dodecanoyl-ACP + H+ + Malonyl-[acyl-carrier protein] -> 13-methyl-3-oxo-tetra-decanoyl-ACP + acyl carrier protein + CO2  (cytoplasm)
   Genes: (PA18A_RS16620 or PA18A_RS29305 or PA18A_RS17965) and (PA18A_RS18805 or PA18A_RS15880)

20. 13-methyl-3-oxo-tetra-decanoyl-ACPNADP+ oxidoreductase, EC 1.1.1.100
   13-methyl-3-oxo-tetra-decanoyl-ACP + H+ + NADPH <-> 13-methyl-3-hydroxy-tetra-decanoyl-ACP + NADP+  (cytoplasm)
   Genes: PA18A_RS15870 or PA18A_RS29300 or PA18A_RS27665

21. 13-methyl-3-hydroxy-tetra-decanoyl-ACP hydro-lyase, EC 4.2.1.59
   13-methyl-3-hydroxy-tetra-decanoyl-ACP -> 13-methyl-trans-tetra-dec-2-enoyl-ACP + H2O  (cytoplasm)

22. 13-methyl-trans-tetra-dec-2-enoyl-ACPNAD+ oxidoreductase (A-specific), EC 1.3.1.9
   13-methyl-trans-tetra-dec-2-enoyl-ACP + H+ + NADH -> 13-methyl-tetra-decanoyl-ACP + NAD+  (cytoplasm)
   Genes: PA18A_RS08735

23. 13-methyl-tetra-decanoyl-ACPmalonyl-[acyl-carrier-protein] C-acyltransferase (decarboxylating), EC 2.3.1.41
   13-methyl-tetra-decanoyl-ACP + H+ + Malonyl-[acyl-carrier protein] -> 15-methyl-3-oxo-hexa-decanoyl-ACP + acyl carrier protein + CO2  (cytoplasm)
   Genes: (PA18A_RS15880 or PA18A_RS18805) and (PA18A_RS16620 or PA18A_RS29305 or PA18A_RS17965)

24. 15-methyl-3-oxo-hexa-decanoyl-ACPNADP+ oxidoreductase, EC 1.1.1.100
   15-methyl-3-oxo-hexa-decanoyl-ACP + H+ + NADPH <-> 15-methyl-3-hydroxy-hexa-decanoyl-ACP + NADP+  (cytoplasm)
   Genes: PA18A_RS27665 or PA18A_RS29300 or PA18A_RS15870

25. 15-methyl-3-hydroxy-hexa-decanoyl-ACP hydro-lyase, EC 4.2.1.59
   15-methyl-3-hydroxy-hexa-decanoyl-ACP -> 15-methyl-trans-hexa-dec-2-enoyl-ACP + H2O  (cytoplasm)

26. 15-methyl-trans-hexa-dec-2-enoyl-ACPNAD+ oxidoreductase (A-specific), EC 1.3.1.9
   15-methyl-trans-hexa-dec-2-enoyl-ACP + H+ + NADH -> 15-methyl-hexa-decanoyl-ACP + NAD+  (cytoplasm)
   Genes: PA18A_RS08735

27. 4-methyl-3-oxo-hexanoyl-ACPmalonyl-[acyl-carrier-protein] C-acyltransferase (decarboxylating), EC 2.3.1.41
   2-methylbutanoyl-ACP,2-methylbutyryl-ACP + H+ + Malonyl-[acyl-carrier protein] -> 4-methyl-3-oxo-hexanoyl-ACP + acyl carrier protein + CO2  (cytoplasm)
   Genes: (PA18A_RS16620 or PA18A_RS17965 or PA18A_RS29305) and (PA18A_RS15880 or PA18A_RS18805)

28. 4-methyl-3-oxo-hexanoyl-ACPNADP+ oxidoreductase, EC 1.1.1.100
   4-methyl-3-oxo-hexanoyl-ACP + H+ + NADPH <-> 4-methyl-3-hydroxy-hexanoyl-ACP + NADP+  (cytoplasm)
   Genes: PA18A_RS29300 or PA18A_RS27665 or PA18A_RS15870

29. 4-methyl-3-hydroxy-hexanoyl-ACP hydro-lyase, EC 4.2.1.59
   4-methyl-3-hydroxy-hexanoyl-ACP -> 4-methyl-trans-hex-2-enoyl-ACP + H2O  (cytoplasm)

30. 4-methyl-trans-hex-2-enoyl-ACPNAD+ oxidoreductase (A-specific), EC 1.3.1.9
   4-methyl-trans-hex-2-enoyl-ACP + H+ + NADH -> 4-methyl-hexanoyl-ACP + NAD+  (cytoplasm)
   Genes: PA18A_RS08735

31. 4-methyl-hexanoyl-ACPmalonyl-[acyl-carrier-protein] C-acyltransferase (decarboxylating), EC 2.3.1.41
   4-methyl-hexanoyl-ACP + H+ + Malonyl-[acyl-carrier protein] -> 6-methyl-3-oxo-octanoyl-ACP + acyl carrier protein + CO2  (cytoplasm)
   Genes: (PA18A_RS16620 or PA18A_RS17965 or PA18A_RS29305) and (PA18A_RS15880 or PA18A_RS18805)

32. 6-methyl-3-oxo-octanoyl-ACPNADP+ oxidoreductase, EC 1.1.1.100
   6-methyl-3-oxo-octanoyl-ACP + H+ + NADPH <-> 6-methyl-3-hydroxy-octanoyl-ACP + NADP+  (cytoplasm)
   Genes: PA18A_RS15870 or PA18A_RS27665 or PA18A_RS29300

33. 6-methyl-3-hydroxy-octanoyl-ACP hydro-lyase, EC 4.2.1.59
   6-methyl-3-hydroxy-octanoyl-ACP -> 6-methyl-trans-oct-2-enoyl-ACP + H2O  (cytoplasm)

34. 6-methyl-trans-oct-2-enoyl-ACPNAD+ oxidoreductase (A-specific), EC 1.3.1.9
   6-methyl-trans-oct-2-enoyl-ACP + H+ + NADH -> 6-methyl-octanoyl-ACP + NAD+  (cytoplasm)
   Genes: PA18A_RS08735

35. 6-methyl-octanoyl-ACPmalonyl-[acyl-carrier-protein] C-acyltransferase (decarboxylating), EC 2.3.1.41
   6-methyl-octanoyl-ACP + H+ + Malonyl-[acyl-carrier protein] -> 8-methyl-3-oxo-decanoyl-ACP + acyl carrier protein + CO2  (cytoplasm)
   Genes: (PA18A_RS16620 or PA18A_RS17965 or PA18A_RS29305) and (PA18A_RS15880 or PA18A_RS18805)

36. 8-methyl-3-oxo-decanoyl-ACPNADP+ oxidoreductase, EC 1.1.1.100
   8-methyl-3-oxo-decanoyl-ACP + H+ + NADPH <-> 8-methyl-3-hydroxy-decanoyl-ACP + NADP+  (cytoplasm)
   Genes: PA18A_RS15870 or PA18A_RS29300 or PA18A_RS27665

37. 8-methyl-3-hydroxy-decanoyl-ACP hydro-lyase, EC 4.2.1.59
   8-methyl-3-hydroxy-decanoyl-ACP -> 8-methyl-trans-dec-2-enoyl-ACP + H2O  (cytoplasm)

38. 8-methyl-trans-dec-2-enoyl-ACPNAD+ oxidoreductase (A-specific), EC 1.3.1.9
   8-methyl-trans-dec-2-enoyl-ACP + H+ + NADH -> 8-methyl-decanoyl-ACP + NAD+  (cytoplasm)
   Genes: PA18A_RS08735

39. 8-methyl-decanoyl-ACPmalonyl-[acyl-carrier-protein] C-acyltransferase (decarboxylating), EC 2.3.1.41
   8-methyl-decanoyl-ACP + H+ + Malonyl-[acyl-carrier protein] -> 10-methyl-3-oxo-dodecanoyl-ACP + acyl carrier protein + CO2  (cytoplasm)
   Genes: (PA18A_RS18805 or PA18A_RS15880) and (PA18A_RS16620 or PA18A_RS29305 or PA18A_RS17965)

40. 10-methyl-3-oxo-dodecanoyl-ACPNADP+ oxidoreductase, EC 1.1.1.100
   10-methyl-3-oxo-dodecanoyl-ACP + H+ + NADPH <-> 10-methyl-3-hydroxy-dodecanoyl-ACP + NADP+  (cytoplasm)
   Genes: PA18A_RS29300 or PA18A_RS27665 or PA18A_RS15870

41. 10-methyl-3-hydroxy-dodecanoyl-ACP hydro-lyase, EC 4.2.1.59
   10-methyl-3-hydroxy-dodecanoyl-ACP -> 10-methyl-trans-dodec-2-enoyl-ACP + H2O  (cytoplasm)

42. 10-methyl-trans-dodec-2-enoyl-ACPNAD+ oxidoreductase (A-specific), EC 1.3.1.9
   10-methyl-trans-dodec-2-enoyl-ACP + H+ + NADH -> 10-methyl-dodecanoyl-ACP + NAD+  (cytoplasm)
   Genes: PA18A_RS08735

43. 10-methyl-dodecanoyl-ACPmalonyl-[acyl-carrier-protein] C-acyltransferase (decarboxylating), EC 2.3.1.41
   10-methyl-dodecanoyl-ACP + H+ + Malonyl-[acyl-carrier protein] -> 12-methyl-3-oxo-tetra-decanoyl-ACP + acyl carrier protein + CO2  (cytoplasm)
   Genes: (PA18A_RS17965 or PA18A_RS29305 or PA18A_RS16620) and (PA18A_RS15880 or PA18A_RS18805)

44. 12-methyl-3-oxo-tetra-decanoyl-ACPNADP+ oxidoreductase, EC 1.1.1.100
   12-methyl-3-oxo-tetra-decanoyl-ACP + H+ + NADPH <-> 12-methyl-3-hydroxy-tetra-decanoyl-ACP + NADP+  (cytoplasm)
   Genes: PA18A_RS27665 or PA18A_RS29300 or PA18A_RS15870

45. 12-methyl-3-hydroxy-tetra-decanoyl-ACP hydro-lyase, EC 4.2.1.59
   12-methyl-3-hydroxy-tetra-decanoyl-ACP -> 12-methyl-trans-tetra-dec-2-enoyl-ACP + H2O  (cytoplasm)

46. 12-methyl-trans-tetra-dec-2-enoyl-ACPNAD+ oxidoreductase (A-specific), EC 1.3.1.9
   12-methyl-trans-tetra-dec-2-enoyl-ACP + H+ + NADH -> 12-methyl-tetra-decanoyl-ACP + NAD+  (cytoplasm)
   Genes: PA18A_RS08735

47. 12-methyl-tetra-decanoyl-ACPmalonyl-[acyl-carrier-protein] C-acyltransferase (decarboxylating), EC 2.3.1.41
   12-methyl-tetra-decanoyl-ACP + H+ + Malonyl-[acyl-carrier protein] -> 14-methyl-3-oxo-hexa-decanoyl-ACP + acyl carrier protein + CO2  (cytoplasm)
   Genes: (PA18A_RS18805 or PA18A_RS15880) and (PA18A_RS17965 or PA18A_RS29305 or PA18A_RS16620)

48. 14-methyl-3-oxo-hexa-decanoyl-ACPNADP+ oxidoreductase, EC 1.1.1.100
   14-methyl-3-oxo-hexa-decanoyl-ACP + H+ + NADPH <-> 14-methyl-3-hydroxy-hexa-decanoyl-ACP + NADP+  (cytoplasm)
   Genes: PA18A_RS15870 or PA18A_RS27665 or PA18A_RS29300

49. 14-methyl-3-hydroxy-hexa-decanoyl-ACP hydro-lyase, EC 4.2.1.59
   14-methyl-3-hydroxy-hexa-decanoyl-ACP -> 14-methyl-trans-hexa-dec-2-enoyl-ACP + H2O  (cytoplasm)

50. 14-methyl-trans-hexa-dec-2-enoyl-ACPNAD+ oxidoreductase (A-specific), EC 1.3.1.9
   14-methyl-trans-hexa-dec-2-enoyl-ACP + H+ + NADH -> 14-methyl-hexa-decanoyl-ACP + NAD+  (cytoplasm)
   Genes: PA18A_RS08735

51. 10-methyl-trans-undec-2-enoyl-ACPNAD+ oxidoreductase (A-specific), EC 1.3.1.9
   10-methyl-trans-undec-2-enoyl-ACP + H+ + NADH -> 10-methyl-undecanoyl-ACP + NAD+  (cytoplasm)
   Genes: PA18A_RS08735

52. 10-methyl-undecanoyl-ACPmalonyl-[acyl-carrier-protein] C-acyltransferase (decarboxylating), EC 2.3.1.41
   10-methyl-undecanoyl-ACP + H+ + Malonyl-[acyl-carrier protein] -> 12-methyl-3-oxo-tridecanoyl-ACP + acyl carrier protein + CO2  (cytoplasm)
   Genes: (PA18A_RS16620 or PA18A_RS17965 or PA18A_RS29305) and (PA18A_RS18805 or PA18A_RS15880)

53. 12-methyl-3-oxo-tridecanoyl-ACPNADP+ oxidoreductase, EC 1.1.1.100
   12-methyl-3-oxo-tridecanoyl-ACP + H+ + NADPH <-> 12-methyl-3-hydroxy-tridecanoyl-ACP + NADP+  (cytoplasm)
   Genes: PA18A_RS29300 or PA18A_RS27665 or PA18A_RS15870

54. 12-methyl-trans-tridec-2-enoyl-ACPNAD+ oxidoreductase (A-specific), EC 1.3.1.9
   12-methyl-trans-tridec-2-enoyl-ACP + H+ + NADH -> 12-methyl-tridecanoyl-ACP + NAD+  (cytoplasm)
   Genes: PA18A_RS08735

55. 12-methyl-tridecanoyl-ACPmalonyl-[acyl-carrier-protein] C-acyltransferase (decarboxylating), EC 2.3.1.41
   12-methyl-tridecanoyl-ACP + H+ + Malonyl-[acyl-carrier protein] -> 14-methyl-3-oxo-pentadecanoyl-ACP + acyl carrier protein + CO2  (cytoplasm)
   Genes: (PA18A_RS15880 or PA18A_RS18805) and (PA18A_RS29305 or PA18A_RS17965 or PA18A_RS16620)

56. 14-methyl-3-oxo-pentadecanoyl-ACPNADP+ oxidoreductase, EC 1.1.1.100
   14-methyl-3-oxo-pentadecanoyl-ACP + H+ + NADPH <-> 14-methyl-3-hydroxy-pentadecanoyl-ACP + NADP+  (cytoplasm)
   Genes: PA18A_RS29300 or PA18A_RS27665 or PA18A_RS15870

57. 14-methyl-trans-pentadec-2-enoyl-ACPNAD+ oxidoreductase (A-specific), EC 1.3.1.9
   14-methyl-trans-pentadec-2-enoyl-ACP + H+ + NADH -> 14-methyl-pentadecanoyl-ACP + NAD+  (cytoplasm)
   Genes: PA18A_RS08735

58. enoyl-[acyl-carrier-protein] reductase (NADH) (n-C16:0), EC 1.3.1.9
   H+ + NADH + trans-Hexadec-2-enoyl-[acyl-carrier protein] -> NAD+ + Palmitoyl-ACP (n-C16:0ACP)  (cytoplasm)
   Genes: PA18A_RS08735

59. 3-oxoacyl-[acyl-carrier-protein] synthase (n-C18:0), EC 2.3.1.41
   H+ + Malonyl-[acyl-carrier protein] + Palmitoyl-ACP (n-C16:0ACP) -> 3-Oxooctadecanoyl-[acyl-carrier protein] + acyl carrier protein + CO2  (cytoplasm)
   Genes: (PA18A_RS15880 or PA18A_RS18805) and (PA18A_RS16620 or PA18A_RS29305 or PA18A_RS17965)

60. 3-oxoacyl-[acyl-carrier-protein] reductase (n-C18:0), EC 1.1.1.100
   3-Oxooctadecanoyl-[acyl-carrier protein] + H+ + NADPH <-> (R)-3-Hydroxyoctadecanoyl-[acyl-carrier protein] + NADP+  (cytoplasm)
   Genes: PA18A_RS15870 or PA18A_RS29300 or PA18A_RS27665

61. 3-hydroxyacyl-[acyl-carrier-protein] dehydratase (n-C18:0), EC 4.2.1.59
   (R)-3-Hydroxyoctadecanoyl-[acyl-carrier protein] -> H2O + trans-octadec-2-enoyl-[acyl-carrier protein]  (cytoplasm)

62. enoyl-[acyl-carrier-protein] reductase (NADH) (n-C18:0), EC 1.3.1.9
   H+ + NADH + trans-octadec-2-enoyl-[acyl-carrier protein] -> NAD+ + Octadecanoyl-ACP (n-C18:0ACP)  (cytoplasm)
   Genes: PA18A_RS08735

63. 4-methyl-trans-pent-2-enoyl-ACPNAD+ oxidoreductase (A-specific), EC 1.3.1.9
   4-methyl-trans-pent-2-enoyl-ACP + H+ + NADH -> 4-methyl-pentanoyl-ACP + NAD+  (cytoplasm)
   Genes: PA18A_RS08735

64. 4-methyl-pentanoyl-ACPmalonyl-[acyl-carrier-protein] C-acyltransferase (decarboxylating), EC 2.3.1.41
   4-methyl-pentanoyl-ACP + H+ + Malonyl-[acyl-carrier protein] -> 6-methyl-3-oxo-heptanoyl-ACP + acyl carrier protein + CO2  (cytoplasm)
   Genes: (PA18A_RS29305 or PA18A_RS17965 or PA18A_RS16620) and (PA18A_RS18805 or PA18A_RS15880)

65. 6-methyl-3-oxo-heptanoyl-ACPNADP+ oxidoreductase, EC 1.1.1.100
   6-methyl-3-oxo-heptanoyl-ACP + H+ + NADPH <-> 6-methyl-3-hydroxy-heptanoyl-ACP + NADP+  (cytoplasm)
   Genes: PA18A_RS15870 or PA18A_RS29300 or PA18A_RS27665

66. 6-methyl-trans-hept-2-enoyl-ACPNAD+ oxidoreductase (A-specific), EC 1.3.1.9
   6-methyl-trans-hept-2-enoyl-ACP + H+ + NADH -> 6-methyl-heptanoyl-ACP + NAD+  (cytoplasm)
   Genes: PA18A_RS08735

67. 6-methyl-heptanoyl-ACPmalonyl-[acyl-carrier-protein] C-acyltransferase (decarboxylating), EC 2.3.1.41
   6-methyl-heptanoyl-ACP + H+ + Malonyl-[acyl-carrier protein] -> 8-methyl-3-oxo-nonanoyl-ACP + acyl carrier protein + CO2  (cytoplasm)
   Genes: (PA18A_RS17965 or PA18A_RS29305 or PA18A_RS16620) and (PA18A_RS18805 or PA18A_RS15880)

68. 8-methyl-3-oxo-nonanoyl-ACPNADP+ oxidoreductase, EC 1.1.1.100
   8-methyl-3-oxo-nonanoyl-ACP + H+ + NADPH <-> 8-methyl-3-hydroxy-nonanoyl-ACP + NADP+  (cytoplasm)
   Genes: PA18A_RS27665 or PA18A_RS29300 or PA18A_RS15870

69. 8-methyl-trans-non-2-enoyl-ACPNAD+ oxidoreductase (A-specific), EC 1.3.1.9
   8-methyl-trans-non-2-enoyl-ACP + H+ + NADH -> 8-methyl-nonanoyl-ACP + NAD+  (cytoplasm)
   Genes: PA18A_RS08735

70. 8-methyl-nonanoyl-ACPmalonyl-[acyl-carrier-protein] C-acyltransferase (decarboxylating), EC 2.3.1.41
   8-methyl-nonanoyl-ACP + H+ + Malonyl-[acyl-carrier protein] -> 10-methyl-3-oxo-undecanoyl-ACP + acyl carrier protein + CO2  (cytoplasm)
   Genes: (PA18A_RS15880 or PA18A_RS18805) and (PA18A_RS29305 or PA18A_RS17965 or PA18A_RS16620)

71. 10-methyl-3-oxo-undecanoyl-ACPNADP+ oxidoreductase, EC 1.1.1.100
   10-methyl-3-oxo-undecanoyl-ACP + H+ + NADPH <-> 10-methyl-3-hydroxy-undecanoyl-ACP + NADP+  (cytoplasm)
   Genes: PA18A_RS15870 or PA18A_RS27665 or PA18A_RS29300

72. 3-hydroxyacyl-CoA dehydratase (3-hydroxyisobutyryl-CoA), EC 4.2.1.17
   2-Methylprop-2-enoyl-CoA + H2O -> (S)-3-Hydroxyisobutyryl-CoA  (cytoplasm)
   Genes: PA18A_RS31090 or WP_003162466.1 or PA18A_RS27830 or WP_003091874.1 or WP_003087516.1 or WP_003087972.1 or WP_003163010.1 or WP_003146320.1 or WP_003104155.1 or WP_003117497.1 or PA18A_RS32930 or PA18A_RS13575 or PA18A_RS20180 or WP_003114169.1 or PA18A_RS17900 or WP_003119850.1 or WP_003087759.1 or PA18A_RS20575 or WP_003086299.1 or WP_003085498.1 or PA18A_RS27380

73. 2-Methylprop-2-enoyl-CoA (2-Methylbut-2-enoyl-CoA), EC 4.2.1.17
   2-methylcrotonoyl-CoA(4-) + H2O <-> (2S,3S)-3-hydroxy-2-methylbutanoyl-CoA(4-)  (cytoplasm)
   Genes: PA18A_RS27380 or WP_003087759.1 or WP_003086299.1 or PA18A_RS20575 or WP_003085498.1 or WP_003114169.1 or WP_003119850.1 or PA18A_RS17900 or PA18A_RS32930 or PA18A_RS13575 or PA18A_RS20180 or WP_003087972.1 or WP_003163010.1 or WP_003146320.1 or WP_003117497.1 or WP_003104155.1 or WP_003087516.1 or PA18A_RS27830 or WP_003091874.1 or WP_003162466.1 or PA18A_RS31090 or PA18A_RS09115

74. 3-hydroxyacyl-CoA dehydrogenase (2-Methylacetoacetyl-CoA), EC 1.1.1.35
   (2S,3S)-3-hydroxy-2-methylbutanoyl-CoA(4-) + NAD+ <-> 2-methylacetoacetyl-CoA(4-) + H+ + NADH  (cytoplasm)
   Genes: ((PA18A_RS31090 or PA18A_RS09115) and (WP_003120403.1 or PA18A_RS20575 or PA18A_RS33455 or WP_003163285.1 or PA18A_RS27830 or WP_003100703.1 or PA18A_RS15830 or PA18A_RS09115 or WP_003123194.1)) or PA18A_RS33455 or PA18A_RS20575 or WP_003120403.1 or PA18A_RS09115 or WP_003123194.1 or PA18A_RS15830 or WP_003100703.1 or PA18A_RS27830 or WP_003163285.1

75. Fatty-Acid- Coenzyme A Ligase (Tetradecanoate), EC 6.2.1.3
   ATP + CoA + tetradecanoate (n-C14:0) -> AMP + Diphosphate + Tetradecanoyl-CoA (n-C14:0CoA)  (cytoplasm)
   Genes: PA18A_RS16575 or WP_003103012.1 or PA18A_RS21870 or WP_003162629.1 or WP_003162190.1 or WP_003143442.1 or PA18A_RS16135 or PA18A_RS15585 or PA18A_RS33195 or PA18A_RS15815 or WP_003091643.1 or PA18A_RS32680 or PA18A_RS26145 or PA18A_RS16570 or PA18A_RS32675

76. C160 Fatty Acid Activation, EC 6.2.1.3
   ATP + CoA + Hexadecanoate (n-C16:0) -> AMP + Palmitoyl-CoA (n-C16:0CoA) + Diphosphate  (cytoplasm)
   Genes: WP_003103012.1 or PA18A_RS21870 or PA18A_RS16575 or WP_003162629.1 or WP_003162190.1 or WP_003143442.1 or PA18A_RS16135 or PA18A_RS15585 or PA18A_RS33195 or PA18A_RS15815 or WP_003091643.1 or PA18A_RS32680 or PA18A_RS16570 or PA18A_RS26145 or PA18A_RS32675

77. Fatty-Acid- Coenzyme A Ligase (Hexadecenoate)
   ATP + CoA + Hexadecenoate (n-C16:1) <-> AMP + Hexadecenoyl-CoA (n-C16:1CoA) + Diphosphate  (cytoplasm)
   Genes: PA18A_RS26145 or PA18A_RS16570 or PA18A_RS32675 or PA18A_RS15585 or PA18A_RS33195 or PA18A_RS15815 or PA18A_RS32680 or WP_003091643.1 or WP_003143442.1 or PA18A_RS16135 or PA18A_RS16575 or WP_003103012.1 or PA18A_RS21870 or WP_003162629.1 or WP_003162190.1